One subsystem of AGORA2 Streptococcus parauberis KCTC 11980BP, a genome-scale metabolic model of Streptococcus parauberis KCTC 11980BP, version 2.01: 18 reactions and 3 genes.

1. Hydrolysis of L-alanyl-L-aspartate, EC 3.4.11.23
   L-alanyl-L-aspartate + Water <-> L-alanine + L-aspartate  (cytosol)
   Genes: (RJ29_RS01205 or WP_003104772.1) or RJ29_RS06735
   MetaNetX MNXR63966

2. Hydrolysis of L-alanyl-L-glutamine, EC 3.4.11.23
   L-alanyl-L-glutamine + Water <-> L-alanine + L-glutamine  (cytosol)
   Genes: (WP_003104772.1 or RJ29_RS01205) or RJ29_RS06735
   MetaNetX MNXR63967

3. Hydrolysis of L-alanyl-L-glutamate, EC 3.4.11.23
   L-alanyl-L-glutamate + Water <-> L-alanine + L-glutamate  (cytosol)
   Genes: (WP_003104772.1 or RJ29_RS01205) or RJ29_RS06735
   MetaNetX MNXR46338

4. Hydrolysis of L-alanylglycine, EC 3.4.11.23
   L-alanylglycine + Water <-> L-alanine + Glycine  (cytosol)
   Genes: (WP_003104772.1 or RJ29_RS01205) or RJ29_RS06735
   MetaNetX MNXR63968

5. Hydrolysis of L-alanyl-L-histidine, EC 3.4.11.23
   L-alanyl-L-histidine + Water <-> L-alanine + L-histidine  (cytosol)
   Genes: (WP_003104772.1 or RJ29_RS01205) or RJ29_RS06735
   MetaNetX MNXR63969

6. Hydrolysis of L-alanyl-L-leucine, EC 3.4.11.23
   L-alanyl-L-leucine + Water <-> L-alanine + L-leucine  (cytosol)
   Genes: (RJ29_RS01205 or WP_003104772.1) or RJ29_RS06735
   MetaNetX MNXR14387

7. Hydrolysis of L-alanyl-L-threonine, EC 3.4.11.23
   L-alanyl-L-threonine + Water <-> L-alanine + L-threonine  (cytosol)
   Genes: (RJ29_RS01205 or WP_003104772.1) or RJ29_RS06735
   MetaNetX MNXR80879

8. Hydrolysis of L-methionyl-L-alanine, EC 3.4.11.23
   Water + L-methionyl-L-alanine <-> L-alanine + L-methionine  (cytosol)
   Genes: (WP_003104772.1 or RJ29_RS01205) or RJ29_RS06735
   MetaNetX MNXR80876

9. Hydrolysis of Glycyl-L-methionine, EC 3.4.11.23
   Glycyl-L-methionine + Water <-> Glycine + L-methionine  (cytosol)
   Genes: (WP_003104772.1 or RJ29_RS01205) or RJ29_RS06735
   MetaNetX MNXR63965

10. Hydrolysis of Glycyl-L-asparagine, EC 3.4.11.23
   Glycyl-L-asparagine + Water <-> L-asparagine + Glycine  (cytosol)
   Genes: (WP_003104772.1 or RJ29_RS01205) or RJ29_RS06735
   MetaNetX MNXR63971

11. Hydrolysis of Glycyl-L-aspartate, EC 3.4.11.23
   Glycyl-L-aspartate + Water <-> L-aspartate + Glycine  (cytosol)
   Genes: (WP_003104772.1 or RJ29_RS01205) or RJ29_RS06735
   MetaNetX MNXR63975

12. Hydrolysis of Glycyl-L-glutamine, EC 3.4.11.23
   Glycyl-L-glutamine + Water <-> L-glutamine + Glycine  (cytosol)
   Genes: (WP_003104772.1 or RJ29_RS01205) or RJ29_RS06735
   MetaNetX MNXR63972

13. Hydrolysis of Glycyl-L-glutamate, EC 3.4.11.23
   Glycyl-L-glutamate + Water <-> L-glutamate + Glycine  (cytosol)
   Genes: (WP_003104772.1 or RJ29_RS01205) or RJ29_RS06735
   MetaNetX MNXR63973

14. Hydrolysis of Glycylleucine, EC 3.4.11.2
   Glycylleucine + Water <-> Glycine + L-leucine  (cytosol)
   Genes: (RJ29_RS01205 or WP_003104772.1) or RJ29_RS06735
   MetaNetX MNXR100349

15. Hydrolysis of Glycylphenylalanine, EC 3.4.11.2
   Glycylphenylalanine + Water <-> Glycine + L-phenylalanine  (cytosol)
   Genes: (WP_003104772.1 or RJ29_RS01205) or RJ29_RS06735
   MetaNetX MNXR100357

16. Hydrolysis of Prolylglycine, EC 3.4.13.18
   Glycylproline + Water <-> Glycine + L-proline  (cytosol)
   Genes: (RJ29_RS01205 or WP_003104772.1) or RJ29_RS06735
   MetaNetX MNXR100360

17. Hydrolysis of Glycyl-L-tyrosine, EC 3.4.11.23
   Glycyl-L-tyrosine + Water <-> Glycine + L-tyrosine  (cytosol)
   Genes: (WP_003104772.1 or RJ29_RS01205) or RJ29_RS06735
   MetaNetX MNXR29607

18. Gly-Cys aminopeptidase
   Gly-Cys + Water -> L-cysteine + Glycine  (cytosol)
   Genes: (RJ29_RS01205 or WP_003104772.1) or RJ29_RS06735
   MetaNetX MNXR29604

Genes: RJ29_RS01205, WP_003104772.1, RJ29_RS06735

Subsystem: Peptide metabolism